Pathway: Chlorocyclohexane and chlorobenzene degradation - Sinorhizobium meliloti 1021
KEGG pathway sme00361
Organism: Sinorhizobium meliloti 1021 (Prokaryotes > Bacteria > Alphaproteobacteria > Sinorhizobium)
Projected from a reference pathway through KEGG orthologs, so not all of it need apply to this organism.
Class: Metabolism > Xenobiotics biodegradation and metabolism

Reactions:
  Chloroacetic acid => Glycolate. Chloroacetic acid + H2O <=> Glycolate + Hydrochloric acid (R05287, EC 3.8.1.2). Catalysed by 2-haloacid dehalogenase: SMa1851, SMa1978, dhe (SMc00103).
  4-Chlorocatechol => 5-Chloro-2-hydroxymuconic semialdehyde. 4-Chlorocatechol + Oxygen <=> 5-Chloro-2-hydroxymuconic semialdehyde (R05406, EC 1.13.11.2). Catalysed by catechol 2,3-dioxygenase: SMc00115.
